A KEGG organism pathway
Organism: Bacillus subtilis subsp. subtilis OH 131.1 (Prokaryotes > Bacteria > Bacilli > Bacillus)
Genes are placed on KEGG's reference pathway by orthology. The organism may not use every step.

Reactions
  1-Hydroxymethylnaphthalene => 1-Naphthaldehyde. 1-Hydroxymethylnaphthalene + NAD+ <=> 1-Naphthaldehyde + NADH + H+ (R06917, EC 1.1.1.1). Catalysed by S-(hydroxymethyl)glutathione dehydrogenase / alcohol dehydrogenase: Q433_14505.
  (2-Naphthyl)methanol => 2-Naphthaldehyde. (2-Naphthyl)methanol + NAD+ <=> 2-Naphthaldehyde + NADH + H+ (R06927, EC 1.1.1.1). Catalysed by S-(hydroxymethyl)glutathione dehydrogenase / alcohol dehydrogenase: Q433_14505.

Name of this pathway: Naphthalene degradation - Bacillus subtilis subsp. subtilis OH 131.1
KEGG pathway bsus00626
Class: Metabolism > Xenobiotics biodegradation and metabolism
